Cardiolipin Biosynthesis CL(a-13:0/16:0/i-18:0/a-21:0) (SMP0234829)

Organism: Homo sapiens
Category: Metabolite Pathway / Metabolic

Reactions among these elements:
1. Dihydroxyacetone phosphate + NADH => Glycerol 3-phosphate + NAD; catalyst: Glycerol-3-phosphate dehydrogenase [NAD(+)], cytoplasmic (GPD1)
2. Anteisotridecanoyl-CoA + Glycerol 3-phosphate => Coenzyme A + LysoPA(a-13:0/0:0); catalyst: Glycerol-3-phosphate acyltransferase (GPAM)

Proteins:
Glycerol-3-phosphate dehydrogenase [NAD(+)], cytoplasmic (GPD1, P21695); 1-Acyl-sn-glycerol-3-phosphate acyltransferase epsilon (AGPAT5, Q9NUQ2); Phosphatidate cytidylyltransferase 2 (CDS2, O95674); CDP-diacylglycerol--glycerol-3-phosphate 3-phosphatidyltransferase, mitochondrial (PGS1, Q32NB8); Phosphatidylglycerophosphatase and protein-tyrosine phosphatase 1 (PTPMT1, Q8WUK0); Cardiolipin synthase (CRLS1, Q9UJA2); Glycerol-3-phosphate acyltransferase

Genes in the diagram:
GPAM

Metabolites:
Anteisotridecanoyl-CoA; CDP-DG(i-18:0/a-21:0); Coenzyme A; Cytidine monophosphate; Cytidine triphosphate; Dihydroxyacetone phosphate; Glycerol 3-phosphate; Hydrogen Ion; LysoPA(a-13:0/0:0); NAD; NADH; PG(16:0/16:0); Phosphate; Pyrophosphate; Water

Summary:
Cardiolipin (CL) is an important component of the inner mitochondrial membrane where it constitutes about 20% of the total lipid composition. It is essential for the optimal function of numerous enzymes that are involved in mitochondrial energy metabolism (Wikipedia). Cardiolipin biosynthesis occurs mainly in the mitochondria, but there also exists an alternative synthesis route for CDP-diacylglycerol that takes place in the endoplasmic reticulum. This second route may supplement this pathway. All membrane-localized enzymes are coloured dark green in the image. First, dihydroxyacetone phosphate (or glycerone phosphate) from glycolysis is used by the cytosolic enzyme glycerol-3-phosphate dehydrogenase [NAD(+)] to synthesize sn-glycerol 3-phosphate. Second, the mitochondrial outer membrane enzyme glycerol-3-phosphate acyltransferase esterifies an acyl-group to the sn-1 position of sn-glycerol 3-phosphate to form 1-acyl-sn-glycerol 3-phosphate (lysophosphatidic acid or LPA). Third, the enzyme 1-acyl-sn-glycerol-3-phosphate acyltransferase converts LPA into phosphatidic acid (PA or 1,2-diacyl-sn-glycerol 3-phosphate) by esterifying an acyl-group to the sn-2 position of the glycerol backbone. PA is then transferred to the inner mitochondrial membrane to continue cardiolipin synthesis. Fourth, magnesium-dependent phosphatidate cytidylyltransferase catalyzes the conversion of PA into CDP-diacylglycerol. Fifth, CDP-diacylglycerol--glycerol-3-phosphate 3-phosphatidyltransferase synthesizes phosphatidylglycerophosphate (PGP). Sixth, phosphatidylglycerophosphatase and protein-tyrosine phosphatase dephosphorylates PGP to form phosphatidylglycerol (PG). Last, cardiolipin synthase catalyzes the synthesis of cardiolipin by transferring a phosphatidyl group from a second CDP-diacylglycerol to PG. It requires a divalent metal cation cofactor.

References:
PMID 16678169, PMID 21173190, PMID 22409430, PMID 16460752, PMID 24549054, PMID 7772607, PMID 14702039, PMID 17974005